A KEGG organism pathway
Organism: Actinobacillus suis H91-0380 (Prokaryotes > Bacteria > other Gammaproteobacteria > Actinobacillus)
Derived from the reference map by orthology, which does not show that the pathway is active here.

## Interactions and regulation (reference wiring, genes placed by orthology)
ASU2_07200 [ptsI] activates ASU2_07195 [ptsH] by phosphorylation.
ASU2_07195 [ptsH] activates ASU2_07205 [crr], ASU2_07180 [scrA], ASU2_08200 [bglF], the complex of ASU2_06890 [treB] + ASU2_07205 [crr], the complex of ASU2_09290 [manZ]/ASU2_10700 [manZ] + ASU2_09285 [manY]/ASU2_10695 [manY] + ASU2_09280 [manX]/ASU2_10690 [manX] and the complex of ulaA + ASU2_09055 [ulaC] + ASU2_09060 [ulaB]/ASU2_09580 [ulaB] by phosphorylation.
ASU2_07205 [crr] is linked to D-Glucose 6-phosphate (relation type not given).
The complex of ASU2_09290 [manZ]/ASU2_10700 [manZ] + ASU2_09285 [manY]/ASU2_10695 [manY] + ASU2_09280 [manX]/ASU2_10690 [manX] is linked to D-Mannose 6-phosphate (relation type not given).
ASU2_07205 [crr] is linked to Maltose 6'-phosphate/D-Glucose 6-phosphate (relation type not given).
ASU2_08200 [bglF] is linked to Arbutin 6-phosphate/Salicin 6-phosphate (relation type not given).
ASU2_07180 [scrA] is linked to Sucrose 6-phosphate (relation type not given).
ASU2_07205 [crr] is linked to Arbutin 6-phosphate/Salicin 6-phosphate/6-Phospho-beta-D-glucosyl-(1,4)-D-glucose (relation type not given).
ASU2_07205 [crr] is linked to N-Acetylmuramic acid 6-phosphate (relation type not given).
The complex of ASU2_06890 [treB] + ASU2_07205 [crr] is linked to alpha,alpha'-Trehalose 6-phosphate (relation type not given).
The complex of ulaA + ASU2_09055 [ulaC] + ASU2_09060 [ulaB]/ASU2_09580 [ulaB] is linked to L-Ascorbate 6-phosphate (relation type not given).
ASU2_07200 [ptsI] activates ASU2_02210 [fruB]/ASU2_07195 [ptsH] by phosphorylation.
ASU2_02210 [fruB]/ASU2_07195 [ptsH] activates ASU2_02200 [fruA] by phosphorylation.
D-Glucose is linked to ASU2_07205 [crr] (relation type not given).
D-Mannose is linked to the complex of ASU2_09290 [manZ]/ASU2_10700 [manZ] + ASU2_09285 [manY]/ASU2_10695 [manY] + ASU2_09280 [manX]/ASU2_10690 [manX] (relation type not given).
fruK is linked to beta-D-Fructose 1,6-bisphosphate (relation type not given).
Maltose/D-Glucose is linked to ASU2_07205 [crr] (relation type not given).
Sucrose is linked to ASU2_07180 [scrA] (relation type not given).
Arbutin/Salicin is linked to ASU2_08200 [bglF] (relation type not given).
Arbutin/Salicin/Cellobiose is linked to ASU2_07205 [crr] (relation type not given).
Nitrogen is linked to ASU2_05315 [ptsN] (relation type not given).
alpha,alpha-Trehalose is linked to the complex of ASU2_06890 [treB] + ASU2_07205 [crr] (relation type not given).
N-Acetylmuramate is linked to ASU2_07205 [crr] (relation type not given).
Ascorbate is linked to the complex of ulaA + ASU2_09055 [ulaC] + ASU2_09060 [ulaB]/ASU2_09580 [ulaB] (relation type not given).

## Genes
ASU2_07200: phosphoenolpyruvate-protein phosphotransferase [K08483; EC 2.7.3.9]
ASU2_07195: PTS system phosphocarrier protein HPr [K02784]
ASU2_07205: PTS system glucose-specific transporter subunit IIA [K02777; EC 2.7.1.-]
ASU2_07180: PTS system sucrose-specific transporter subunit IIBC [K02810; EC 2.7.1.211]
ASU2_08200: PTS system beta-glucoside-specific transporter subunit IIABC [K02757; EC 2.7.1.-]
ASU2_06890: PTS system trehalose(maltose)-specific transporter subunits IIBC [K02819; EC 2.7.1.201]
ASU2_09280: PTS system mannose-specific transporter subunits IIAB [K02794; EC 2.7.1.191]
ASU2_10690: PTS system mannose-specific transporter subunits IIAB [K02794; EC 2.7.1.191]
ASU2_09285: PTS system mannose-specific transporter subunit IIC [K02795]
ASU2_10695: PTS system mannose-specific transporter subunit IIC [K02795]
ASU2_09290: PTS system mannose-specific transporter subunit IID [K02796]
ASU2_10700: PTS system mannose-specific transporter subunit IID [K02796]
ASU2_09055: PTS system ascorbate-specific transporter subunits IIA [K02821; EC 2.7.1.194]
ASU2_09060: PTS ascorbate-specific subunit IIBC [K02822; EC 2.7.1.194]
ASU2_09580: PTS system galactitol-specific transporter subunit IIB [K02822; EC 2.7.1.194]
ulaA (ASU2_09575): PTS system ascorbate-specific transporter subunit IIC [K03475]
ASU2_02210: bifunctional PTS system fructose-specific transporter subunit IIA/HPr protein [K11183; EC 2.7.1.202]
ASU2_02200: PTS system fructose-specific transporter subunits IIBC [K02770; EC 2.7.1.202]
fruK (ASU2_02205): 1-phosphofructokinase [K00882; EC 2.7.1.56]
ASU2_05315: PTS system, nitrogen regulatory IIA-like protein [K02806; EC 2.7.1.-]

Name of this pathway: Phosphotransferase system (PTS) - Actinobacillus suis H91-0380
KEGG pathway asi02060
Class: Environmental Information Processing > Membrane transport
